Transport, Inner Membrane in Crinalium epipsammum PCC 9333
Subsystem of KBase model GCF_000317495.1, a genome-scale metabolic model of Crinalium epipsammum PCC 9333. It holds 16 reactions and 31 genes.
The model file names no subsystems; reactions are grouped by the subsystem or pathway that their identifiers have in BiGG, VMH, KEGG or MetaCyc, so a group may be only a fragment of its pathway.

- H2O [cytosol] + ATP [cytosol] + Cbl [extracellular space] => ADP [cytosol] + Phosphate [cytosol] + H+ [cytosol] + Cbl [cytosol]. Cob(1)alamin transport via ABC system (EC 3.6.3.33), encoded by CRI9333_RS07540.
- L-Glutamate [extracellular space] + Na+ [extracellular space] <=> L-Glutamate [cytosol] + Na+ [cytosol]. Na+/glutamate symport, encoded by CRI9333_RS19265 and CRI9333_RS23115.
- H2O [cytosol] + ATP [cytosol] + L-Leucine [extracellular space] => ADP [cytosol] + Phosphate [cytosol] + H+ [cytosol] + L-Leucine [cytosol]. nonpolar-amino-acid-transporting ATPase (EC 3.6.3.22), encoded by (CRI9333_RS19785 and CRI9333_RS19400) or (CRI9333_RS19325 and CRI9333_RS19330 and CRI9333_RS18265) or (CRI9333_RS10300 and CRI9333_RS19480) or (CRI9333_RS10295 and CRI9333_RS19395) or (CRI9333_RS19320 and CRI9333_RS05775).
- H2O [cytosol] + ATP [cytosol] + Spermidine [extracellular space] => ADP [cytosol] + Phosphate [cytosol] + H+ [cytosol] + Spermidine [cytosol]. spermidine transport via ABC system (EC 3.6.3.31), encoded by CRI9333_RS04375 and CRI9333_RS15085 and CRI9333_RS15075 and CRI9333_RS15080 and CRI9333_RS15070.
- H2O [cytosol] + ATP [cytosol] + Putrescine [extracellular space] => ADP [cytosol] + Phosphate [cytosol] + H+ [cytosol] + Putrescine [cytosol]. putrescine transport via ABC system (EC 3.6.3.31), encoded by CRI9333_RS04375 and CRI9333_RS15085 and CRI9333_RS15075 and CRI9333_RS15080 and CRI9333_RS15070.
- H2O [cytosol] + ATP [cytosol] + L-Arabinose [extracellular space] => ADP [cytosol] + Phosphate [cytosol] + H+ [cytosol] + L-Arabinose [cytosol]. L-arabinose transport via ABC system, encoded by CRI9333_RS01125.
- H2O [cytosol] + ATP [cytosol] + Amylotriose [extracellular space] => ADP [cytosol] + Phosphate [cytosol] + H+ [cytosol] + Amylotriose [cytosol]. ATP phosphohydrolase (disaccharide-importing) (EC 3.6.3.18), encoded by CRI9333_RS01125 and CRI9333_RS20010 and CRI9333_RS00240 and CRI9333_RS20000 and CRI9333_RS20005 and CRI9333_RS20015.
- H2O [cytosol] + ATP [cytosol] + Maltose [extracellular space] => ADP [cytosol] + Phosphate [cytosol] + H+ [cytosol] + Maltose [cytosol]. Maltose-ABC transport (EC 3.6.3.18, 3.6.3.19, 3.A.1.1.-), encoded by (CRI9333_RS01125 and CRI9333_RS20000) or CRI9333_RS01125 or (CRI9333_RS20005 and CRI9333_RS20010 and CRI9333_RS20015 and CRI9333_RS00240).
- H2O [cytosol] + ATP [cytosol] + BET [extracellular space] => ADP [cytosol] + Phosphate [cytosol] + H+ [cytosol] + BET [cytosol]. Glycine betaine transport via ABC system (EC 3.A.1.12.-), encoded by CRI9333_RS22100 or CRI9333_RS22110.
- H2O [cytosol] + ATP [cytosol] + L-Proline [extracellular space] => ADP [cytosol] + Phosphate [cytosol] + H+ [cytosol] + L-Proline [cytosol]. nonpolar-amino-acid-transporting ATPase (EC 3.6.3.22), encoded by CRI9333_RS22100 or CRI9333_RS22110.
- H2O [cytosol] + ATP [cytosol] + D-Ribose [extracellular space] => ADP [cytosol] + Phosphate [cytosol] + H+ [cytosol] + D-Ribose [cytosol]. monosaccharide-transporting ATPase (EC 3.6.3.17), encoded by CRI9333_RS22810 and CRI9333_RS22800.
- H2O [cytosol] + ATP [cytosol] + Maltohexaose [extracellular space] => ADP [cytosol] + Phosphate [cytosol] + H+ [cytosol] + Maltohexaose [cytosol]. maltohexaose transport via ABC system, encoded by CRI9333_RS20010 or CRI9333_RS20005 or (CRI9333_RS01125 and CRI9333_RS20000) or (CRI9333_RS20015 and CRI9333_RS00240).
- H2O [cytosol] + ATP [cytosol] + L-Isoleucine [extracellular space] => ADP [cytosol] + Phosphate [cytosol] + H+ [cytosol] + L-Isoleucine [cytosol]. nonpolar-amino-acid-transporting ATPase (EC 3.6.3.22), encoded by (CRI9333_RS19785 and CRI9333_RS19400) or (CRI9333_RS19330 and CRI9333_RS19325 and CRI9333_RS18265) or (CRI9333_RS10300 and CRI9333_RS19480) or (CRI9333_RS10295 and CRI9333_RS19395) or (CRI9333_RS19320 and CRI9333_RS05775).
- H2O [cytosol] + ATP [cytosol] + L-Glutamine [extracellular space] => ADP [cytosol] + Phosphate [cytosol] + L-Glutamine [cytosol] + H+ [cytosol]. ATP phosphohydrolase (polar-amino-acid-importing) (EC 3.6.3.21, 7.4.2.1), encoded by CRI9333_RS23005 and CRI9333_RS23000.
- H2O [cytosol] + ATP [cytosol] + L-Valine [extracellular space] => ADP [cytosol] + Phosphate [cytosol] + H+ [cytosol] + L-Valine [cytosol]. nonpolar-amino-acid-transporting ATPase (EC 3.6.3.22), encoded by (CRI9333_RS19785 and CRI9333_RS19400) or (CRI9333_RS19325 and CRI9333_RS19330 and CRI9333_RS18265) or (CRI9333_RS10300 and CRI9333_RS19480) or (CRI9333_RS10295 and CRI9333_RS19395) or (CRI9333_RS19320 and CRI9333_RS05775).
- H2O [cytosol] + ATP [cytosol] + D-Glucose [extracellular space] => ADP [cytosol] + Phosphate [cytosol] + D-Glucose [cytosol] + H+ [cytosol]. D-Glucose-ABC transport (EC 7.5.2.-), encoded by CRI9333_RS01125.

Genes: CRI9333_RS07540, CRI9333_RS19265, CRI9333_RS23115, CRI9333_RS19785, CRI9333_RS19400, CRI9333_RS19325, CRI9333_RS19330, CRI9333_RS18265, CRI9333_RS10300, CRI9333_RS19480, CRI9333_RS10295, CRI9333_RS19395, CRI9333_RS19320, CRI9333_RS05775, CRI9333_RS04375, CRI9333_RS15085, CRI9333_RS15075, CRI9333_RS15080, CRI9333_RS15070, CRI9333_RS01125, CRI9333_RS20010, CRI9333_RS00240, CRI9333_RS20000, CRI9333_RS20005, CRI9333_RS20015, CRI9333_RS22100, CRI9333_RS22110, CRI9333_RS22810, CRI9333_RS22800, CRI9333_RS23005, CRI9333_RS23000